A KEGG organism pathway
Organism: Herbaspirillum seropedicae Z67 (Prokaryotes > Bacteria > Betaproteobacteria > Herbaspirillum)
Derived from the reference map by orthology, which does not show that the pathway is active here.

Reaction sequence 1 (genes listed for only part of it):
(1) UDP-N-acetyl-alpha-D-glucosamine => UDP-3-O-(3-hydroxytetradecanoyl)-N-acetylglucosamine. (3R)-3-Hydroxytetradecanoyl-[acyl-carrier protein] + UDP-N-acetyl-alpha-D-glucosamine <=> Acyl-carrier protein + UDP-3-O-(3-hydroxytetradecanoyl)-N-acetylglucosamine (R04567, EC 2.3.1.129). Catalysed by UDP-N-acetylglucosamine acyltransferase: ACP92_10925.
(2) UDP-3-O-(3-hydroxytetradecanoyl)-N-acetylglucosamine => UDP-3-O-(3-hydroxytetradecanoyl)-D-glucosamine. UDP-3-O-(3-hydroxytetradecanoyl)-N-acetylglucosamine + H2O <=> UDP-3-O-(3-hydroxytetradecanoyl)-D-glucosamine + Acetate (R04587, EC 3.5.1.108). Catalysed by UDP-3-O-[3-hydroxymyristoyl] N-acetylglucosamine deacetylase: ACP92_01700.
(3) UDP-3-O-(3-hydroxytetradecanoyl)-D-glucosamine => UDP-2,3-bis(3-hydroxytetradecanoyl)glucosamine. UDP-3-O-(3-hydroxytetradecanoyl)-D-glucosamine + (3R)-3-Hydroxytetradecanoyl-[acyl-carrier protein] <=> UDP-2,3-bis(3-hydroxytetradecanoyl)glucosamine + Acyl-carrier protein (R04550, EC 2.3.1.191). Catalysed by UDP-3-O-[3-hydroxymyristoyl] glucosamine N-acyltransferase: ACP92_10915.
(4) UDP-2,3-bis(3-hydroxytetradecanoyl)glucosamine => Lipid X. UDP-2,3-bis(3-hydroxytetradecanoyl)glucosamine + H2O <=> UMP + Lipid X (R04549, EC 3.6.1.54). Catalysed by UDP-2,3-diacylglucosamine hydrolase: ACP92_09290.
(5) UDP-2,3-bis(3-hydroxytetradecanoyl)glucosamine + Lipid X => Lipid A disaccharide. UDP-2,3-bis(3-hydroxytetradecanoyl)glucosamine + Lipid X <=> UDP + Lipid A disaccharide (R04606, EC 2.4.1.182). Catalysed by lipid-A-disaccharide synthase: ACP92_10930.
(6) Lipid A disaccharide => 2,3,2'3'-Tetrakis(3-hydroxytetradecanoyl)-D-glucosaminyl-1,6-beta-D-glucosamine 1,4'-bisphosphate. ATP + Lipid A disaccharide <=> ADP + 2,3,2'3'-Tetrakis(3-hydroxytetradecanoyl)-D-glucosaminyl-1,6-beta-D-glucosamine 1,4'-bisphosphate (R04657, EC 2.7.1.130). Catalysed by tetraacyldisaccharide 4'-kinase: ACP92_05860.
(7) 2,3,2'3'-Tetrakis(3-hydroxytetradecanoyl)-D-glucosaminyl-1,6-beta-D-glucosamine 1,4'-bisphosphate => 3-Deoxy-D-manno-octulosonyl-lipid IV(A). 2,3,2'3'-Tetrakis(3-hydroxytetradecanoyl)-D-glucosaminyl-1,6-beta-D-glucosamine 1,4'-bisphosphate + CMP-3-deoxy-D-manno-octulosonate <=> 3-Deoxy-D-manno-octulosonyl-lipid IV(A) + CMP (R04658, EC 2.4.99.12). Catalysed by 3-deoxy-D-manno-octulosonic-acid transferase: ACP92_02370.
(8) 3-Deoxy-D-manno-octulosonyl-lipid IV(A) => KDO2-lipid IVA. 3-Deoxy-D-manno-octulosonyl-lipid IV(A) + CMP-3-deoxy-D-manno-octulosonate <=> KDO2-lipid IVA + CMP (R05074, EC 2.4.99.13). Catalysed by 3-deoxy-D-manno-octulosonic-acid transferase: ACP92_02370.
(9) KDO2-lipid IVA => Lauroyl-KDO2-lipid IV(A). Dodecanoyl-[acyl-carrier protein] + KDO2-lipid IVA <=> Lauroyl-KDO2-lipid IV(A) + Acyl-carrier protein (R05146, EC 2.3.1.241). Catalysed by Kdo2-lipid IVA lauroyltransferase/acyltransferase: ACP92_21425, ACP92_21430.
(10) Lauroyl-KDO2-lipid IV(A) => KDO2-lipid A. Reaction R05075. No gene is listed for this step.

Further reactions:
- Lipid IVB => Deacyl-lipid IVB. Lipid IVB + H2O <=> Deacyl-lipid IVB + (R)-3-Hydroxymyristic acid (R12198, EC 3.1.1.-). Catalysed by lipid A 3-O-deacylase: ACP92_19355.
- 2,3,2'3'-Tetrakis(3-hydroxytetradecanoyl)-D-glucosaminyl-1,6-beta-D-glucosamine 1,4'-bisphosphate => Deacyl-lipid IVA. 2,3,2'3'-Tetrakis(3-hydroxytetradecanoyl)-D-glucosaminyl-1,6-beta-D-glucosamine 1,4'-bisphosphate + H2O <=> Deacyl-lipid IVA + (R)-3-Hydroxymyristic acid (R12199, EC 3.1.1.-). Catalysed by lipid A 3-O-deacylase: ACP92_19355.
- KDO2-lipid A => (S)-2-Hydroxymyristate-modified lipid A. KDO2-lipid A + 2-Oxoglutarate + Oxygen <=> (S)-2-Hydroxymyristate-modified lipid A + Succinate + CO2 (R12210, EC 1.14.11.-). Catalysed by beta-hydroxylase: ACP92_07255.
- D-Arabinose 5-phosphate => 3-Deoxy-D-manno-octulosonate 8-phosphate. 3-Deoxy-D-manno-octulosonate 8-phosphate + Orthophosphate <=> Phosphoenolpyruvate + D-Arabinose 5-phosphate + H2O (R03254, EC 2.5.1.55). Catalysed by 2-dehydro-3-deoxyphosphooctonate aldolase (KDO 8-P synthase): ACP92_13900.
- 3-Deoxy-D-manno-octulosonate 8-phosphate => 3-Deoxy-D-manno-octulosonate. 3-Deoxy-D-manno-octulosonate 8-phosphate + H2O <=> 3-Deoxy-D-manno-octulosonate + Orthophosphate (R03350, EC 3.1.3.45). Catalysed by 3-deoxy-D-manno-octulosonate 8-phosphate phosphatase (KDO 8-P phosphatase): ACP92_19815.
- 3-Deoxy-D-manno-octulosonate => CMP-3-deoxy-D-manno-octulosonate. CTP + 3-Deoxy-D-manno-octulosonate <=> Diphosphate + CMP-3-deoxy-D-manno-octulosonate (R03351, EC 2.7.7.38). Catalysed by 3-deoxy-manno-octulosonate cytidylyltransferase (CMP-KDO synthetase): ACP92_05870.
- Sedoheptulose 7-phosphate <=> D-glycero-beta-D-manno-Heptose 7-phosphate (R05645, EC 5.3.1.28). Catalysed by D-sedoheptulose 7-phosphate isomerase: ACP92_23340, ACP92_22060.
- D-glycero-beta-D-manno-Heptose 1,7-bisphosphate => D-glycero-beta-D-manno-Heptose 1-phosphate. D-glycero-beta-D-manno-Heptose 1,7-bisphosphate + H2O <=> D-glycero-beta-D-manno-Heptose 1-phosphate + Orthophosphate (R05647, EC 3.1.3.82). Catalysed by D-glycero-D-manno-heptose 1,7-bisphosphate phosphatase: ACP92_03575, ACP92_22065.
- D-glycero-beta-D-manno-Heptose 1-phosphate => ADP-D-glycero-beta-D-manno-heptose. ATP + D-glycero-beta-D-manno-Heptose 1-phosphate <=> Diphosphate + ADP-D-glycero-beta-D-manno-heptose (R05644, EC 2.7.7.70). Catalysed by D-glycero-beta-D-manno-heptose 1-phosphate adenylyltransferase: ACP92_20830.
- Sedoheptulose 7-phosphate <=> D-glycero-alpha-D-manno-Heptose 7-phosphate (R09769, EC 5.3.1.28). Catalysed by D-sedoheptulose 7-phosphate isomerase: ACP92_23340, ACP92_22060.
- D-glycero-alpha-D-manno-Heptose 7-phosphate => D-glycero-alpha-D-manno-Heptose 1,7-bisphosphate. D-glycero-alpha-D-manno-Heptose 7-phosphate + ATP <=> D-glycero-alpha-D-manno-Heptose 1,7-bisphosphate + ADP (R09770, EC 2.7.1.168). Catalysed by D-glycero-alpha-D-manno-heptose-7-phosphate kinase: ACP92_22040.
- D-glycero-alpha-D-manno-Heptose 1,7-bisphosphate => D-glycero-alpha-D-manno-Heptose 1-phosphate. D-glycero-alpha-D-manno-Heptose 1,7-bisphosphate + H2O <=> D-glycero-alpha-D-manno-Heptose 1-phosphate + Orthophosphate (R09771, EC 3.1.3.83). Catalysed by D-glycero-D-manno-heptose 1,7-bisphosphate phosphatase: ACP92_03575, ACP92_22065.
- Octadecanoyl-[acyl-carrier protein] + H. pylori KDO2-lipid IVA <=> Stearoyl-KDO2-lipid IVA + Acyl-carrier protein (R12193, EC 2.3.1.-). Catalysed by Kdo2-lipid IVA lauroyltransferase/acyltransferase: ACP92_21425, ACP92_21430.
- D-Arabinose 5-phosphate <=> D-Ribulose 5-phosphate (R01530, EC 5.3.1.13). Catalysed by arabinose-5-phosphate isomerase: ACP92_19810.
- 3-Deoxy-D-manno-octulosonyl-lipid IV(A) + CMP-3-deoxy-D-manno-octulosonate <=> Di[3-deoxy-D-manno-octulosonyl]-lipid IV(A) + CMP (R06285, EC 2.4.99.13). Catalysed by 3-deoxy-D-manno-octulosonic-acid transferase: ACP92_02370.
- D-glycero-alpha-D-manno-Heptose 1-phosphate + GTP <=> GDP-D-glycero-alpha-D-manno-heptose + Diphosphate (R09772, EC 2.7.7.71). Catalysed by D-glycero-alpha-D-manno-heptose 1-phosphate guanylyltransferase: ACP92_22055.

Other genes on the map:
- ACP92_02360: ADP-heptose--LPS heptosyltransferase [K02841; EC 2.4.99.23]
- ACP92_22950: membrane protein [K19353; EC 2.7.8.-]
- ACP92_17775: ligase [K02847; EC 2.4.99.26]
- ACP92_17800: lipid A core--O-antigen ligase [K02847; EC 2.4.99.26]

This pathway is Lipopolysaccharide biosynthesis - Herbaspirillum seropedicae Z67.
KEGG pathway hsz00540
Class: Metabolism > Glycan biosynthesis and metabolism
